MegaModel for ASV00012 from 7 GCFs (ModelSEED/ProjectNotebooks): Alternate Carbon Metabolism
Organism: an organism or community that the file does not name
46 reactions and 111 genes.
The model file names no subsystems; reactions are grouped by the subsystem or pathway that their identifiers have in BiGG, VMH, KEGG or MetaCyc, so a group may be only a fragment of its pathway.

reaction | equation | compartment | EC | gene rule | PMID
arabinose-5-phosphate isomerase | D-ribulose 5-phosphate(2-) <=> D-Arabinose 5-phosphate | cytosol | 5.3.1.13 | HMPREF0981_RS00595 or HMPREF0981_RS04570 or HMPREF0981_RS02035 or HMPREF0981_RS13465 | -
Arbutin 6-phosphate glucohydrolase | Arbutin 6-phosphate + Water => Hydroquinone + D-Glucose 6-phosphate | cytosol | 3.2.1.86 | HMPREF0981_RS22640 or HMPREF0981_RS01635 or HMPREF0981_RS13435 or HMPREF0981_RS14620 or HMPREF0981_RS15880 or HMPREF0981_RS16405 or HMPREF0981_RS13365 or HMPREF0981_RS01640 or HMPREF0981_RS04275 or HMPREF0981_RS17145 or HMPREF0981_RS14610 or HMPREF0981_RS04270 or HMPREF0981_RS13110 or HMPREF0981_RS18495 or HMPREF0981_RS00410 or HMPREF0981_RS09690 or HMPREF0981_RS12075 or HMPREF0981_RS09215 or HMPREF0981_RS21080 or HMPREF0981_RS17095 | -
Phosphoglucomutase | D-Glucose 1-phosphate <=> D-Glucose 6-phosphate | cytosol | 5.4.2.2, 5.4.2.5, 5.4.2.8 | - | -
adenosine hydrolase | Adenosine + Water => D-ribose + Adenine | cytosol | 3.2.2.8 | HMPREF0981_RS03855 | -
Ribokinase | ATP + D-ribose => ADP + proton + alpha-D-Ribose 5-phosphate | cytosol | 2.7.1.15 | HMPREF0981_RS03860 or HMPREF0981_RS09705 or HMPREF0981_RS14890 | -
Phosphopentomutase | alpha-D-Ribose 1-phosphate <=> alpha-D-Ribose 5-phosphate | cytosol | 5.4.2.-, 5.4.2.2, 5.4.2.7 | HMPREF0981_RS11110 | -
alcohol dehydrogenase (glycerol) | D-Glyceraldehyde + proton + Nicotinamide adenine dinucleotide - reduced <=> Glycerol + Nicotinamide adenine dinucleotide | cytosol | 1.1.1.1 | HMPREF0981_RS02295 or HMPREF0981_RS14360 or HMPREF0981_RS05620 | -
Glycerol dehydrogenase | Glycerol + Nicotinamide adenine dinucleotide => glycerone + proton + Nicotinamide adenine dinucleotide - reduced | cytosol | 1.1.1.6 | HMPREF0981_RS16580 | -
Dihydroxyacetone phosphotransferase | glycerone + Phosphoenolpyruvate => Dihydroxyacetone phosphate + Pyruvate | cytosol | 2.7.1.121 | HMPREF0981_RS14350 or HMPREF0981_RS13920 or HMPREF0981_RS21660 or HMPREF0981_RS21665 or HMPREF0981_RS14345 or HMPREF0981_RS13915 | -
Rhamnulose-1-phosphate aldolase | L-Rhamnulose 1-phosphate <=> (S)-lactaldehyde + Dihydroxyacetone phosphate | cytosol | 4.1.2.19 | HMPREF0981_RS13935 or HMPREF0981_RS22695 | -
Glycerol Kinase | ATP + Glycerol => ADP + Glycerol 3-phosphate + proton | cytosol | 2.7.1.30 | HMPREF0981_RS20865 | -
glycerol-3-phosphate dehydrogenase (NADP) | Glycerol 3-phosphate + Nicotinamide adenine dinucleotide phosphate => Dihydroxyacetone phosphate + proton + Nicotinamide adenine dinucleotide phosphate - reduced | cytosol | 1.1.1.94 | HMPREF0981_RS03700 or HMPREF0981_RS07830 | -
alcohol dehydrogenase (butanol) | butanol + Nicotinamide adenine dinucleotide <=> Butanal + proton + Nicotinamide adenine dinucleotide - reduced | cytosol | 1.1.1.- | unknown gene and (HMPREF0981_RS09890 or HMPREF0981_RS15570 or HMPREF0981_RS15935 or HMPREF0981_RS22830 or HMPREF0981_RS06430) | -
Aldehyde Dehydrogenase (Acetaldehyde, NAD) | Acetaldehyde + Water + Nicotinamide adenine dinucleotide => Acetate + 2 proton + Nicotinamide adenine dinucleotide - reduced | cytosol | 1.2.1.3, 1.2.1.5 | HMPREF0981_RS18865 | -
Amylomaltase (maltotriose) | Maltose + maltotriose => D-glucose + Maltotetraose | cytosol | 2.4.1.25 | HMPREF0981_RS19490 | -
Amylomaltase (maltotetraose) | Maltose + Maltotetraose => maltopentaose + D-glucose | cytosol | 2.4.1.25 | HMPREF0981_RS19490 | -
Amylomaltase (maltopentaose) | Maltose + maltopentaose => Maltohexaose + D-glucose | cytosol | 2.4.1.25 | HMPREF0981_RS19490 | -
Amylomaltase (maltohexaose) | Maltose + Maltohexaose => maltoheptaose + D-glucose | cytosol | 2.4.1.25 | HMPREF0981_RS19490 | -
N-Acetyl-D-Mannosamine Kinase | N-acetyl-D-mannosamine + ATP => N-acetyl-D-mannosamine 6-phosphate(2-) + ADP + proton | cytosol | 2.7.1.60 | HMPREF0981_RS22945 or HMPREF0981_RS02630 | -
N-acetylmannosamine 6-phosphate epimerase | N-acetyl-D-mannosamine 6-phosphate(2-) <=> N-acetyl-D-glucosamine 6-phosphate(2-) | cytosol | 5.1.3.9 | HMPREF0981_RS23070 or HMPREF0981_RS14850 or HMPREF0981_RS22435 | -
N-Acetylglucosamine-6-Phosphate Deacetylase | N-acetyl-D-glucosamine 6-phosphate(2-) + Water => D-Glucosamine 6-phosphate + Acetate | cytosol | 3.5.1.25 | HMPREF0981_RS19915 or HMPREF0981_RS14005 or HMPREF0981_RS05405 | -
Glucosamine-6-Phosphate Deaminase | D-Glucosamine 6-phosphate + Water => D-Fructose 6-phosphate + Ammonium | cytosol | 3.5.99.6 | HMPREF0981_RS19895 or HMPREF0981_RS01970 or HMPREF0981_RS01975 or HMPREF0981_RS13610 or HMPREF0981_RS01985 | -
mannitol-1-phosphate 5-dehydrogenase | D-Mannitol 1-phosphate + Nicotinamide adenine dinucleotide <=> D-Fructose 6-phosphate + proton + Nicotinamide adenine dinucleotide - reduced | cytosol | 1.1.1.17 | HMPREF0981_RS10080 or HMPREF0981_RS15520 or HMPREF0981_RS15635 or HMPREF0981_RS15525 or HMPREF0981_RS01840 | -
Mannose-6-Phosphate Isomerase | D-Mannose 6-phosphate <=> D-Fructose 6-phosphate | cytosol | 5.3.1.8 | HMPREF0981_RS10175 or HMPREF0981_RS06445 or HMPREF0981_RS17010 or HMPREF0981_RS01860 or HMPREF0981_RS17790 or HMPREF0981_RS16870 or HMPREF0981_RS16930 | -
sorbitol-6-phosphate dehydrogenase | D-Sorbitol 6-phosphate + Nicotinamide adenine dinucleotide <=> D-Fructose 6-phosphate + proton + Nicotinamide adenine dinucleotide - reduced | cytosol | 1.1.1.140 | HMPREF0981_RS15150 | -
L-ascorbate 6-phosphate lactonase | L-ascorbate-6-phosphate + Water => 3-keto-L-gulonate-6-phosphate + proton | cytosol | 3.1.1.- | HMPREF0981_RS15195 | -
6-phospho-beta-glucosidase | 6-Phospho-beta-D-glucosyl-(1,4)-D-glucose + Water => D-Glucose 6-phosphate + D-glucose | cytosol | 3.2.1.86 | HMPREF0981_RS21080 or HMPREF0981_RS17095 or HMPREF0981_RS09215 or HMPREF0981_RS09690 or HMPREF0981_RS12075 or HMPREF0981_RS00410 or HMPREF0981_RS18495 or HMPREF0981_RS13110 or HMPREF0981_RS14610 or HMPREF0981_RS04270 or HMPREF0981_RS17145 or HMPREF0981_RS01640 or HMPREF0981_RS04275 or HMPREF0981_RS16405 or HMPREF0981_RS13365 or HMPREF0981_RS14620 or HMPREF0981_RS15880 or HMPREF0981_RS13435 or HMPREF0981_RS01635 or HMPREF0981_RS22640 | -
Deoxyribokinase | 2-deoxy-D-ribose + ATP => 2-deoxy-D-ribose 5-phosphate(2-) + ADP + proton | cytosol | 2.7.1.15 | HMPREF0981_RS09705 or HMPREF0981_RS14890 or HMPREF0981_RS03860 | -
beta-fructofuranosidase | Sucrose 6-phosphate + Water => D-Fructose + D-Glucose 6-phosphate | cytosol | 3.2.1.26 | HMPREF0981_RS18230 | -
Hexokinase (D-Fructose:ATP) | ATP + D-Fructose => ADP + D-Fructose 6-phosphate + proton | cytosol | 2.7.1.1, 2.7.1.4 | HMPREF0981_RS18225 | -
fructose-1-phosphate kinase | ATP + D-Fructose 1-phosphate => ADP + D-Fructose 1,6-bisphosphate + proton | cytosol | 2.7.1.56 | (HMPREF0981_RS17025 or HMPREF0981_RS18150) and unknown gene | -
a-galactosidase (melibiose) | Melibiose + Water => D-Galactose + D-glucose | cytosol | 3.2.1.22 | HMPREF0981_RS05390 | -
3-hydroxyadipyl-CoA dehydrogenase (NADH) | (3S)-3-Hydroxyadipyl-CoA + Nicotinamide adenine dinucleotide => 3-Oxoadipyl-CoA + proton + Nicotinamide adenine dinucleotide - reduced | cytosol | 1.1.1.35 | HMPREF0981_RS20660 and unknown gene | -
b-galactosidase | Lactose + Water => D-Galactose + D-glucose | cytosol | 3.2.1.23 | HMPREF0981_RS14125 | -
2-Oxobutanoate formate lyase | 2-Oxobutanoate + Coenzyme A => Formate + Propanoyl-CoA | cytosol | 2.3.1.54 | HMPREF0981_RS10305 or HMPREF0981_RS09535 or HMPREF0981_RS22555 or HMPREF0981_RS22440 or HMPREF0981_RS00385 or HMPREF0981_RS11495 or HMPREF0981_RS13050 | -
Phosphate acetyltransferase | hydrogenphosphate + Propanoyl-CoA => Coenzyme A + Propanoyl phosphate | cytosol | 2.3.1.8 | HMPREF0981_RS04170 or HMPREF0981_RS09510 or HMPREF0981_RS14905 | -
Propionate kinase | Propanoyl phosphate + ADP <=> Propionate + ATP | cytosol | 2.7.2.1 | HMPREF0981_RS07155 | -
Phosphoglycolate Phosphatase | 2-phosphonatoglycolate(3-) + Water => glycolate + hydrogenphosphate | cytosol | 3.1.3.18 | HMPREF0981_RS20580 | -
Phosphomannomutase | D-Mannose 1-phosphate <=> D-Mannose 6-phosphate | cytosol | 5.4.2.8 | HMPREF0981_RS03690 | -
L-ribulose-phosphate 4-epimerase | L-Ribulose 5-phosphate <=> D-xylulose 5-phosphate(2-) | cytosol | 5.1.3.4 | HMPREF0981_RS22735 or HMPREF0981_RS15220 or HMPREF0981_RS13940 or HMPREF0981_RS14335 | -
trehalose-6-phosphate hydrolase | alpha,alpha-Trehalose 6-phosphate + Water => D-Glucose 6-phosphate + D-glucose | cytosol | 3.2.1.93 | HMPREF0981_RS13225 | -
UDPglucose 4-Epimerase | UDPglucose <=> UDP-D-galactose(2-) | cytosol | 5.1.3.2 | HMPREF0981_RS03265 or HMPREF0981_RS03505 | -
Xylulokinase | D-xylulose + ATP => ADP + proton + D-xylulose 5-phosphate(2-) | cytosol | 2.7.1.17 | HMPREF0981_RS00475 | -
Galactitol-1-phosphate dehydrogenase | Galactitol 1-phosphate + Nicotinamide adenine dinucleotide <=> proton + Nicotinamide adenine dinucleotide - reduced + D-Tagatose 6-phosphate | cytosol | 1.1.1.251 | HMPREF9406_RS17205 or HMPREF9406_RS17220 | -
Phosphofructokinase | D-Tagatose 6-phosphate + ATP => D-Tagatose 1,6-biphosphate + ADP + proton | cytosol | 2.7.1.11 | (unknown gene and (HMPREF0981_RS17025 or HMPREF0981_RS18150)) or HMPREF0981_RS21400 or HMPREF0981_RS23165 | -
2,3 dioxo-L-gulonate reductase | (4R,5S)-4,5,6-trihydroxy-2,3-dioxohexanoate + proton + Nicotinamide adenine dinucleotide - reduced => 3-dehydro-L-gulonate + Nicotinamide adenine dinucleotide | cytosol | 1.1.1.- | Clostridium_innocuum_I46__.RAST.CDS.3660 | -